Model Exported from COBRA Toolbox (emilpaulitz/PCM): MetaCyc:methylerythritol phosphate pathway I
Organism: Arabidopsis thaliana
6 reactions and 15 genes.

- [PR0101] Isopentenyl_diphosphate ⇌ Dimethylallyl_diphosphate in the chloroplast. isopentenyl-diphosphate Delta3-Delta2-isomerase (EC 5.3.3.2), encoded by LOC110878570 or lcl_NC_035441.2_prot_XP_021982603.1_2453 or lcl_NC_035446.2_prot_XP_022033582.1_614.
- NADP+ + 2-C-Methyl-D-erythritol_4-phosphate ⇌ NADPH + H+, proton + 1-Deoxy-D-xylulose_5-phosphate in the chloroplast. 1-deoxy-D-xylulose-5-phosphate_isomeroreductase (EC 1.1.1.267), encoded by LOC110879810 or LOC110941574.
- Pyruvate + H+, proton + Glyceraldehyde 3-phosphate → CO2, carbon dioxide + 1-Deoxy-D-xylulose_5-phosphate in the chloroplast. 1-deoxy-D-xylulose-5-phosphate_synthase (EC 2.2.1.7), encoded by LOC110915577 or LOC110916735 or LOC110929958 or lcl_NC_035435.2_prot_XP_022028849.1_3296.
- Cytidine triphosphate + H+, proton + 2-C-Methyl-D-erythritol_4-phosphate ⇌ Diphosphate, Pyrophosphate + 4-Cytidine_5-diphospho-2-C-methyl-D-erythritol in the chloroplast. 2-C-methyl-D-erythritol 4-phosphate cytidylyltransferase (EC 2.7.7.60), encoded by LOC110877935 or lcl_NC_035435.2_prot_XP_021981854.1_1307.
- Adenosine 5-triphosphate + 4-Cytidine_5-diphospho-2-C-methyl-D-erythritol → Adenosine 5-diphosphate + H+, proton + 2-Phospho-4-cytidine_5-diphospho-2-C-methyl-D-erythritol in the chloroplast. CDP-ME_kinase (EC 2.7.1.148), encoded by LOC110868104 or LOC110908424.
- 2-Phospho-4-cytidine_5-diphospho-2-C-methyl-D-erythritol → Cytidine 5-monophosphate + 2-C-Methyl-D-erythritol 2 4-cyclodiphosphate in the chloroplast. 2-Phospho-4-(cytidine 5'-diphospho)-2-C-methyl-D-erythritol CMP-lyase (cyclizing) (EC 4.6.1.12), encoded by LOC110930441 or lcl_NC_035435.2_prot_XP_022029436.1_4019.